ATP-driven transport in Pantoea dispersa
Subsystem of Pantoea.dispersa_7_model (LanCong07/maize), a genome-scale metabolic model of Pantoea dispersa. It holds 6 reactions.
The model file names no subsystems; reactions are grouped by the subsystem or pathway that their identifiers have in BiGG, VMH, KEGG or MetaCyc, so a group may be only a fragment of its pathway.

1. L-lysine transport via ABC system, EC 3.6.3.21
   ATP [cytosol] + H2O [cytosol] + L-Lysine [extracellular space] → ADP [cytosol] + H+ [cytosol] + L-Lysine [cytosol] + Phosphate [cytosol]

2. PHEabc
   ATP [cytosol] + H2O [cytosol] + L-Phenylalanine [extracellular space] → ADP [cytosol] + H+ [cytosol] + L-Phenylalanine [cytosol] + Phosphate [cytosol]

3. L-serine transport via ABC system
   ATP [cytosol] + H2O [cytosol] + L-Serine [extracellular space] → ADP [cytosol] + H+ [cytosol] + Phosphate [cytosol] + L-Serine [cytosol]

4. L-threonine transport via ABC system
   ATP [cytosol] + H2O [cytosol] + L-Threonine [extracellular space] → ADP [cytosol] + H+ [cytosol] + Phosphate [cytosol] + L-Threonine [cytosol]

5. TRPabc
   ATP [cytosol] + H2O [cytosol] + L-Tryptophan [extracellular space] → ADP [cytosol] + H+ [cytosol] + Phosphate [cytosol] + L-Tryptophan [cytosol]

6. TYRabc
   ATP [cytosol] + H2O [cytosol] + L-Tyrosine [extracellular space] → ADP [cytosol] + H+ [cytosol] + Phosphate [cytosol] + L-Tyrosine [cytosol]